A KEGG organism pathway
Organism: Chlamydia trachomatis L3/404/LN (Prokaryotes > Bacteria > Chlamydiota > Chlamydia)
Projected from a reference pathway through KEGG orthologs, so not all of it need apply to this organism.

Genes
- L3404_00266: DNA polymerase III subunit epsilon [K02342; EC 2.7.7.7]
- L3404_00563: DNA polymerase III subunit epsilon [K02342; EC 2.7.7.7]
- L3404_00573: DNA polymerase III subunit alpha [K02337; EC 2.7.7.7]
- L3404_00188: DNA polymerase III subunit delta' [K02343; EC 2.7.7.7]
- L3404_00345: DNA polymerase III subunits gamma and tau [K02343; EC 2.7.7.7]
- L3404_00049: hypothetical protein [K02340; EC 2.7.7.7]
- L3404_00078: DNA polymerase III subunit beta [K02338; EC 2.7.7.7]
- L3404_00523: replicative DNA helicase [K02314; EC 5.6.2.3]
- L3404_pLN_3: putative helicase, DnaB family [K02314; EC 5.6.2.3]
- L3404_00840: DNA primase [K02316; EC 2.7.7.101]
- L3404_00046: single-stranded DNA-binding protein [K03111]
- L3404_00031: ribonuclease HII [K03470; EC 3.1.26.4]
- L3404_00009: ribonuclease HIII [K03471; EC 3.1.26.4]
- L3404_00150: NAD-dependent DNA ligase LigA [K01972; EC 6.5.1.2]

Name of this pathway: DNA replication - Chlamydia trachomatis L3/404/LN
KEGG pathway ctrn03030
Class: Genetic Information Processing > Replication and repair
